Pathway: Metabolic pathways - Chitinimonas koreensis (part 6 of 7)
KEGG pathway cks01100
Organism: Chitinimonas koreensis (Prokaryotes > Bacteria > Betaproteobacteria > Chitinimonas)
Projected from a reference pathway through KEGG orthologs, so not all of it need apply to this organism.

[Further reactions]
Pyruvate <=> L-Cysteine. L-Cysteine + H2O <=> Hydrogen sulfide + Pyruvate + Ammonia (R00782, EC 4.4.1.1, 4.4.1.28). Catalysed by cystathionine gamma-lyase: H9L41_22890; L-cysteine desulfidase: H9L41_06530.
L-Cystine <=> Thiocysteine. L-Cystine + H2O <=> Pyruvate + Ammonia + Thiocysteine (R02408, EC 4.4.1.1). Catalysed by cystathionine gamma-lyase: H9L41_22890.
L-Cysteate <=> 3-Sulfopyruvate. L-Cysteate + 2-Oxoglutarate <=> 3-Sulfopyruvate + L-Glutamate (R02433, EC 2.6.1.1). Catalysed by aspartate aminotransferase: H9L41_04015; aspartate aminotransferase: H9L41_07425.
Pyruvate <=> D-Alanine. D-Alanine + 2-Oxoglutarate <=> Pyruvate + D-Glutamate (R01148, EC 2.6.1.21). Catalysed by D-alanine transaminase: H9L41_04485.
D-Alanine <=> D-Alanyl-D-alanine. ATP + 2 D-Alanine <=> ADP + Orthophosphate + D-Alanyl-D-alanine (R01150, EC 6.3.2.4). Catalysed by D-alanine-D-alanine ligase: H9L41_08095.
D-Alanine <=> O-D-Alanyl-poly(ribitol phosphate). ATP + D-Alanine + Poly(ribitol phosphate) <=> AMP + Diphosphate + O-D-Alanyl-poly(ribitol phosphate) (R02718, EC 6.1.1.13). Catalysed by D-alanine--poly(phosphoribitol) ligase subunit 1: H9L41_03345.
Pyruvate <=> D-Alanine. D-Amino acid + Pyruvate <=> 2-Oxo acid + D-Alanine (R01344, EC 2.6.1.21). Catalysed by D-alanine transaminase: H9L41_04485.
Pyruvate <=> Mercaptopyruvate. Mercaptopyruvate + Thioredoxin <=> Hydrogen sulfide + Pyruvate + Thioredoxin disulfide (R03105, EC 2.8.1.2). Catalysed by thiosulfate/3-mercaptopyruvate sulfurtransferase: H9L41_18985.
3-Sulfinylpyruvate <=> 3-Sulfino-L-alanine. 3-Sulfino-L-alanine + 2-Oxoglutarate <=> 3-Sulfinylpyruvate + L-Glutamate (R02619, EC 2.6.1.1). Catalysed by aspartate aminotransferase: H9L41_04015; aspartate aminotransferase: H9L41_07425.
L-Cysteine + [Enzyme]-cysteine <=> [Enzyme]-S-sulfanylcysteine. [Enzyme]-cysteine + L-Cysteine <=> [Enzyme]-S-sulfanylcysteine + L-Alanine (R07460, EC 2.8.1.7). Catalysed by cysteine desulfurase: H9L41_07140.
Mercaptopyruvate <=> L-Cysteine. L-Cysteine + 2-Oxoglutarate <=> Mercaptopyruvate + Glutamate (R00896, EC 2.6.1.1). Catalysed by aspartate aminotransferase: H9L41_04015; aspartate aminotransferase: H9L41_07425.
Phosphoenolpyruvate <=> Pyruvate. Nucleoside triphosphate + Pyruvate <=> NDP + Phosphoenolpyruvate (R02320, EC 2.7.1.40). Catalysed by pyruvate kinase: pyk.
Oxaloacetate <=> L-Aspartate. L-Aspartate + H2O + Oxygen <=> Oxaloacetate + Ammonia + Hydrogen peroxide (R00357, EC 1.4.3.16). Catalysed by L-aspartate oxidase: nadB.
Glyoxylate <=> Glycolate. Glycolate + NAD+ <=> Glyoxylate + NADH + H+ (R00717, EC 1.1.1.29). Catalysed by glycerate dehydrogenase: H9L41_17020.
2-Oxoglutarate <=> Succinyl-CoA. 2-Oxoglutarate + CoA + NAD+ <=> Succinyl-CoA + CO2 + NADH + H+ (R08549, EC 1.2.1.105). Catalysed by 2-oxoglutarate dehydrogenase E1 component: H9L41_13820; dihydrolipoyl dehydrogenase: lpdA; 2-oxoglutarate dehydrogenase E2 component (dihydrolipoamide succinyltransferase): odhB.
Long-chain acyl-[acyl-carrier protein] <=> 5'-Methylthioadenosine. Acyl-[acyl-carrier protein] + S-Adenosyl-L-methionine <=> Acyl-carrier protein + 5'-Methylthioadenosine + N-Acyl-L-homoserine lactone (R08940, EC 2.3.1.184). Catalysed by acyl homoserine lactone synthase: H9L41_18645; acyl homoserine lactone synthase: H9L41_22915.
5'-Methylthioadenosine <=> 5'-S-Methyl-5'-thioinosine. 5'-Methylthioadenosine + H2O <=> 5'-S-Methyl-5'-thioinosine + Ammonia (R09660, EC 3.5.4.31). Catalysed by 5-methylthioadenosine/S-adenosylhomocysteine deaminase: H9L41_11530.
2-Methylpropanoyl-CoA <=> 2-Methylprop-2-enoyl-CoA. 2-Methylpropanoyl-CoA + Acceptor <=> 2-Methylprop-2-enoyl-CoA + Reduced acceptor (R02661, EC 1.3.8.1, 1.3.8.7). Catalysed by butyryl-CoA dehydrogenase: H9L41_19220; acyl-CoA dehydrogenase: H9L41_23010.
2-Methylprop-2-enoyl-CoA <=> (S)-3-Hydroxyisobutyryl-CoA. 2-Methylprop-2-enoyl-CoA + H2O <=> (S)-3-Hydroxyisobutyryl-CoA (R04224, EC 4.2.1.17). Catalysed by 3-hydroxyacyl-CoA dehydrogenase / enoyl-CoA hydratase / 3-hydroxybutyryl-CoA epimerase: H9L41_19050.
(S)-3-Hydroxyisobutyrate <=> (S)-Methylmalonate semialdehyde. (S)-3-Hydroxyisobutyrate + NAD+ <=> (S)-Methylmalonate semialdehyde + NADH + H+ (R05066, EC 1.1.1.31). Catalysed by 3-hydroxyisobutyrate dehydrogenase: mmsB (H9L41_07005).
(S)-Methylmalonate semialdehyde <=> Propanoyl-CoA. (S)-Methylmalonate semialdehyde + CoA + NAD+ <=> Propanoyl-CoA + CO2 + NADH + H+ (R00935, EC 1.2.1.27). Catalysed by malonate-semialdehyde dehydrogenase (acetylating) / methylmalonate-semialdehyde dehydrogenase: H9L41_04640, H9L41_07010.
(9Z,12Z,15Z)-Octadecatrienoic acid <=> Phosphatidylcholine. Phosphatidylcholine + H2O <=> 1-Acyl-sn-glycero-3-phosphocholine + (9Z,12Z,15Z)-Octadecatrienoic acid (R07859, EC 3.1.1.4). Catalysed by phospholipase A1/A2: H9L41_15145.
(9Z,12Z,15Z)-Octadecatrienoic acid <=> Phosphatidylcholine. Phosphatidylcholine + H2O <=> 2-Acyl-sn-glycero-3-phosphocholine + (9Z,12Z,15Z)-Octadecatrienoic acid (R07860, EC 3.1.1.32). Catalysed by phospholipase A1/A2: H9L41_15145.
D-Phenylalanine <=> Phenylpyruvate. D-Phenylalanine + H2O + Quinone <=> Phenylpyruvate + Ammonia + Hydroquinone (R01374, EC 1.4.5.1). Catalysed by D-amino-acid dehydrogenase: H9L41_12205, H9L41_14100.
Phenylpyruvate <=> 2-Hydroxyphenylacetate. Phenylpyruvate + Oxygen <=> 2-Hydroxyphenylacetate + CO2 (R01372, EC 1.13.11.27). Catalysed by 4-hydroxyphenylpyruvate dioxygenase: hppD.
D-Phenylalanine <=> Phenylpyruvate. D-Phenylalanine + 2-Oxoglutarate <=> Phenylpyruvate + D-Glutamate (R01582, EC 2.6.1.21). Catalysed by D-alanine transaminase: H9L41_04485.
L-Phenylalanine <=> Phenethylamine. L-Phenylalanine <=> Phenethylamine + CO2 (R00699, EC 4.1.1.28). Catalysed by aromatic-L-amino-acid/L-tryptophan decarboxylase: H9L41_04985.
L-Phenylalanine <=> L-Tyrosine. Tetrahydrobiopterin + L-Phenylalanine + Oxygen <=> Dihydrobiopterin + L-Tyrosine + H2O (R01795, EC 1.14.16.1). Catalysed by phenylalanine-4-hydroxylase: H9L41_14980.
Itaconate <=> Itaconyl-CoA. ATP + Itaconate + CoA <=> ADP + Orthophosphate + Itaconyl-CoA (R02404, EC 6.2.1.5). Catalysed by succinyl-CoA synthetase alpha subunit: sucD; succinyl-CoA synthetase beta subunit: sucC.
Glycerone phosphate <=> Methylglyoxal. Glycerone phosphate <=> Methylglyoxal + Orthophosphate (R01016, EC 4.2.3.3). Catalysed by methylglyoxal synthase: H9L41_12430.
D-Fructose 6-phosphate <=> D-Fructose 1,6-bisphosphate. Diphosphate + D-Fructose 6-phosphate <=> Orthophosphate + D-Fructose 1,6-bisphosphate (R00764, EC 2.7.1.90). Catalysed by ATP-dependent phosphofructokinase / diphosphate-dependent phosphofructokinase: H9L41_18870.
GTP <=> Guanosine 3'-diphosphate 5'-triphosphate. ATP + GTP <=> AMP + Guanosine 3'-diphosphate 5'-triphosphate (R00429, EC 2.7.6.5). Catalysed by GTP pyrophosphokinase: H9L41_05415.
Guanosine 3'-diphosphate 5'-triphosphate <=> Guanosine 3',5'-bis(diphosphate). Guanosine 3'-diphosphate 5'-triphosphate + H2O <=> Guanosine 3',5'-bis(diphosphate) + Orthophosphate (R03409, EC 3.6.1.11, 3.6.1.40). Catalysed by exopolyphosphatase / guanosine-5'-triphosphate,3'-diphosphate pyrophosphatase: ppx (H9L41_02810).
GDP <=> GTP. GTP + Pyruvate <=> GDP + Phosphoenolpyruvate (R00430, EC 2.7.1.40). Catalysed by pyruvate kinase: pyk.
Guanine <=> GMP. GMP + Diphosphate <=> Guanine + 5-Phospho-alpha-D-ribose 1-diphosphate (R01229, EC 2.4.2.8). Catalysed by hypoxanthine phosphoribosyltransferase: H9L41_14205.
Xanthine <=> Xanthosine 5'-phosphate. Xanthosine 5'-phosphate + Diphosphate <=> Xanthine + 5-Phospho-alpha-D-ribose 1-diphosphate (R02142, EC 2.4.2.8). Catalysed by hypoxanthine phosphoribosyltransferase: H9L41_14205.
Xanthosine 5'-phosphate <=> Xanthosine. Xanthosine 5'-phosphate + H2O <=> Xanthosine + Orthophosphate (R02719, EC 3.1.3.5). Catalysed by 5'-nucleotidase: H9L41_15030; 5'/3'-nucleotidase: surE.
Xanthosine <=> Xanthine. Xanthosine + Orthophosphate <=> Xanthine + alpha-D-Ribose 1-phosphate (R02297, EC 2.4.2.1). Catalysed by purine/pyrimidine-nucleoside phosphorylase: H9L41_19955.
dGTP <=> dGMP. dGTP + H2O <=> dGMP + Diphosphate (R01855, EC 3.6.1.-). Catalysed by XTP/dITP diphosphohydrolase: rdgB (H9L41_22010).
dGTP <=> Deoxyguanosine. dGTP + H2O <=> Deoxyguanosine + Triphosphate (R01856, EC 3.1.5.1). Catalysed by dGTPase: H9L41_01770.
Deoxyguanosine <=> dGMP. dGMP + H2O <=> Deoxyguanosine + Orthophosphate (R01968, EC 3.1.3.5). Catalysed by 5'-nucleotidase: H9L41_15030; 5'/3'-nucleotidase: surE.
GTP <=> dGTP. GTP + Formate <=> dGTP + CO2 + H2O (R11633, EC 1.1.98.6). Catalysed by ribonucleoside-triphosphate reductase (formate): H9L41_14685.
Dihydrofolate <=> Folate. Dihydrofolate + NAD+ <=> Folate + NADH + H+ (R02235, EC 1.5.1.3). Catalysed by dihydrofolate reductase: folA.
Folate <=> Tetrahydrofolate. Tetrahydrofolate + 2 NAD+ <=> Folate + 2 NADH + 2 H+ (R00937, EC 1.5.1.3). Catalysed by dihydrofolate reductase: folA.
Tetrahydrofolate <=> 10-Formyltetrahydrofolate. 10-Formyltetrahydrofolate + H2O <=> Formate + Tetrahydrofolate (R00944, EC 3.5.1.10). Catalysed by formyltetrahydrofolate deformylase: purU (H9L41_05190).
Folinic acid <=> 5,10-Methenyltetrahydrofolate. ATP + Folinic acid + H+ <=> ADP + Orthophosphate + 5,10-Methenyltetrahydrofolate (R02301, EC 6.3.3.2). Catalysed by 5-formyltetrahydrofolate cyclo-ligase: H9L41_23215.
Tetrahydrofolate <=> 10-Formyltetrahydrofolate. L-Methionyl-tRNA + 10-Formyltetrahydrofolate <=> Tetrahydrofolate + N-Formylmethionyl-tRNA (R03940, EC 2.1.2.9). Catalysed by methionyl-tRNA formyltransferase: H9L41_00470.
Tetrahydrofolate <=> 5,10-Methenyltetrahydrofolate. 5'-Phosphoribosylglycinamide + 5,10-Methenyltetrahydrofolate + H2O <=> 5'-Phosphoribosyl-N-formylglycinamide + Tetrahydrofolate (R04326, EC 2.1.2.2). Catalysed by phosphoribosylglycinamide formyltransferase 1: H9L41_21210.
Folate <=> Tetrahydrofolate. Tetrahydrofolate + 2 NADP+ <=> Folate + 2 NADPH + 2 H+ (R00940, EC 1.5.1.3). Catalysed by dihydrofolate reductase: folA.
Dihydrofolate <=> Folate. Dihydrofolate + NADP+ <=> Folate + NADPH + H+ (R02236, EC 1.5.1.3). Catalysed by dihydrofolate reductase: folA.
L-Methionine <=> Methanethiol. O-Acetyl-L-homoserine + Methanethiol <=> L-Methionine + Acetate (R00651, EC 2.5.1.49). Catalysed by O-acetylhomoserine (thiol)-lyase: H9L41_05085.
Thiosulfate <=> Sulfite. Thiosulfate + Cyanide ion <=> Sulfite + Thiocyanate (R01931, EC 2.8.1.1). Catalysed by thiosulfate/3-mercaptopyruvate sulfurtransferase: H9L41_18985.
P1,P4-Bis(5'-adenosyl)tetraphosphate <=> ADP. P1,P4-Bis(5'-adenosyl)tetraphosphate + H2O <=> 2 ADP (R00125, EC 3.6.1.41). Catalysed by bis(5'-nucleosyl)-tetraphosphatase (symmetrical): H9L41_02390.
AMP <=> Adenine. AMP + H2O <=> Adenine + D-Ribose 5-phosphate (R00182, EC 3.2.2.4). Catalysed by AMP nucleosidase: H9L41_11955.
AMP <=> Adenosine. ATP + Adenosine <=> ADP + AMP (R00185, EC 2.7.1.20). Catalysed by adenosine kinase: H9L41_01575.
Adenosine <=> Adenine. Adenosine + Orthophosphate <=> Adenine + alpha-D-Ribose 1-phosphate (R01561, EC 2.4.2.1). Catalysed by purine-nucleoside/S-methyl-5'-thioadenosine phosphorylase / adenosine deaminase: pgeF; purine/pyrimidine-nucleoside phosphorylase: H9L41_19955.
AMP <=> Adenine. AMP + Diphosphate <=> Adenine + 5-Phospho-alpha-D-ribose 1-diphosphate (R00190, EC 2.4.2.7). Catalysed by adenine phosphoribosyltransferase: H9L41_16305.
dATP <=> dADP. dATP + Pyruvate <=> dADP + Phosphoenolpyruvate (R01138, EC 2.7.1.40). Catalysed by pyruvate kinase: pyk.
dADP <=> dAMP. ATP + dAMP <=> ADP + dADP (R01547, EC 2.7.4.3). Catalysed by adenylate kinase: adk.
dAMP <=> Deoxyadenosine. dAMP + H2O <=> Deoxyadenosine + Orthophosphate (R02088, EC 3.1.3.5). Catalysed by 5'-nucleotidase: H9L41_15030; 5'/3'-nucleotidase: surE.
ATP <=> dATP. ATP + Formate <=> dATP + CO2 + H2O (R11634, EC 1.1.98.6). Catalysed by ribonucleoside-triphosphate reductase (formate): H9L41_14685.
L-Methionine <=> L-Methionine S-oxide. L-Methionine + Thioredoxin disulfide + H2O <=> L-Methionine S-oxide + Thioredoxin (R02025, EC 1.8.4.14). Catalysed by L-methionine (R)-S-oxide reductase: H9L41_03870.
Cob(I)yrinate a,c diamide <=> Adenosyl cobyrinate a,c diamide. Cob(I)yrinate a,c diamide + ATP <=> Adenosyl cobyrinate a,c diamide + Triphosphate (R05220, EC 2.5.1.17). Catalysed by cob(I)alamin adenosyltransferase: H9L41_19045.
1-(5'-Phosphoribosyl)-5-amino-4-imidazolecarboxamide <=> 5-Amino-4-imidazolecarboxyamide. 1-(5'-Phosphoribosyl)-5-amino-4-imidazolecarboxamide + Diphosphate <=> 5-Amino-4-imidazolecarboxyamide + 5-Phospho-alpha-D-ribose 1-diphosphate (R04378, EC 2.4.2.7). Catalysed by adenine phosphoribosyltransferase: H9L41_16305.
Hypoxanthine <=> Adenine. Adenine + H2O <=> Hypoxanthine + Ammonia (R01244, EC 3.5.4.2). Catalysed by adenine deaminase: H9L41_10635.
IMP <=> Hypoxanthine. IMP + Diphosphate <=> Hypoxanthine + 5-Phospho-alpha-D-ribose 1-diphosphate (R01132, EC 2.4.2.8). Catalysed by hypoxanthine phosphoribosyltransferase: H9L41_14205.
Dimethylallyl diphosphate <=> tRNA containing 6-isopentenyladenosine. Dimethylallyl diphosphate + tRNA adenine <=> Diphosphate + tRNA containing 6-isopentenyladenosine (R01122, EC 2.5.1.75). Catalysed by tRNA dimethylallyltransferase: miaA (H9L41_18890).
D-Fructose <=> D-Fructose 6-phosphate. ATP + D-Fructose <=> ADP + D-Fructose 6-phosphate (R00760, EC 2.7.1.4). Catalysed by fructokinase: H9L41_02705.
D-Fructose 1-phosphate <=> Glycerone phosphate. D-Fructose 1-phosphate <=> Glycerone phosphate + D-Glyceraldehyde (R02568, EC 4.1.2.13). Catalysed by fructose-bisphosphate aldolase, class II: H9L41_23350.
D-Mannose <=> D-Mannose 6-phosphate. Protein N(pi)-phospho-L-histidine + D-Mannose <=> Protein histidine + D-Mannose 6-phosphate (R02630, EC 2.7.1.191). Catalysed by mannose PTS system EIIA component: H9L41_00350.
beta-D-Glucose <=> beta-D-Glucose 6-phosphate. ATP + beta-D-Glucose <=> ADP + beta-D-Glucose 6-phosphate (R01600, EC 2.7.1.2). Catalysed by glucokinase: H9L41_09565.
CTP <=> CMP. CTP + H2O <=> CMP + Diphosphate (R00515, EC 3.6.1.-). Catalysed by nucleoside triphosphate pyrophosphatase: maf (H9L41_00930).
CMP <=> Cytidine. CMP + H2O <=> Cytidine + Orthophosphate (R00511, EC 3.1.3.5). Catalysed by 5'-nucleotidase: H9L41_15030; 5'/3'-nucleotidase: surE.
Cytidine <=> Cytosine. Cytidine + Orthophosphate <=> Cytosine + alpha-D-Ribose 1-phosphate (R02296, EC 2.4.2.2). Catalysed by purine/pyrimidine-nucleoside phosphorylase: H9L41_19955.
CDP <=> CMP. ATP + CMP <=> ADP + CDP (R00512, EC 2.7.4.25). Catalysed by CMP/dCMP kinase: H9L41_15235.
dCTP <=> dUTP. dCTP + H2O <=> dUTP + Ammonia (R02325, EC 3.5.4.13). Catalysed by dCTP deaminase: H9L41_10600.
dUTP <=> UTP. UTP + Formate <=> dUTP + CO2 + H2O (R11635, EC 1.1.98.6). Catalysed by ribonucleoside-triphosphate reductase (formate): H9L41_14685.
CTP <=> dCTP. CTP + Formate <=> dCTP + CO2 + H2O (R11636, EC 1.1.98.6). Catalysed by ribonucleoside-triphosphate reductase (formate): H9L41_14685.
D-Lysine <=> 6-Amino-2-oxohexanoate. D-Lysine + 2-Oxo acid <=> 6-Amino-2-oxohexanoate + D-Amino acid (R02851, EC 2.6.1.21). Catalysed by D-alanine transaminase: H9L41_04485.
L-Serine <=> Dehydroalanine. L-Serine <=> Dehydroalanine + H2O (R00590, EC 4.3.1.17). Catalysed by L-serine dehydratase: H9L41_06250.
L-Serine <=> L-Cysteine. L-Serine + Hydrogen sulfide <=> L-Cysteine + H2O (R00891, EC 4.2.1.22). Catalysed by cystathionine beta-synthase: H9L41_22895.
L-Serine <=> 5,10-Methylenetetrahydromethanopterin. L-Serine + 5,6,7,8-Tetrahydromethanopterin <=> 5,10-Methylenetetrahydromethanopterin + Glycine + H2O (R09099, EC 2.1.2.1). Catalysed by glycine hydroxymethyltransferase: H9L41_14195.
D-Glycerate <=> 2-Hydroxy-3-oxopropanoate. D-Glycerate + NAD+ <=> 2-Hydroxy-3-oxopropanoate + NADH + H+ (R01745, EC 1.1.1.60). Catalysed by 2-hydroxy-3-oxopropionate reductase: glxR (H9L41_09225).
D-Glycerate <=> 2-Hydroxy-3-oxopropanoate. D-Glycerate + NADP+ <=> 2-Hydroxy-3-oxopropanoate + NADPH + H+ (R01747, EC 1.1.1.60). Catalysed by 2-hydroxy-3-oxopropionate reductase: glxR.
Chitin <=> N-Acetyl-D-glucosamine. Chitin + H2O <=> N-Acetyl-D-glucosamine + Chitin (R01206, EC 3.2.1.14). Catalysed by chitinase: H9L41_13895, H9L41_13920.
N-Acetyl-D-glucosamine <=> N-Acetyl-alpha-D-glucosamine 1-phosphate. N-Acetyl-D-glucosamine + ATP <=> N-Acetyl-alpha-D-glucosamine 1-phosphate + ADP (R08968, EC 2.7.1.162, 2.7.1.-). Catalysed by N-acetylmuramate 1-kinase: H9L41_01200.
Chitin <=> Chitobiose. Chitin + H2O <=> Chitobiose + Chitin (R02334, EC 3.2.1.14). Catalysed by chitinase: H9L41_13895, H9L41_13920.
Chitobiose <=> N-Acetyl-D-glucosamine. Chitobiose + H2O <=> 2 N-Acetyl-D-glucosamine (R00022, EC 3.2.1.52). Catalysed by beta-N-acetylhexosaminidase: nagZ (H9L41_02530).
Uroporphyrinogen I <=> Coproporphyrinogen I. Uroporphyrinogen I <=> Coproporphyrinogen I + 4 CO2 (R04972, EC 4.1.1.37). Catalysed by uroporphyrinogen decarboxylase: H9L41_05955.
Heme <=> Heme O. Heme + H2O + trans,trans-Farnesyl diphosphate <=> Heme O + Diphosphate (R07411, EC 2.5.1.141). Catalysed by heme o synthase: H9L41_20085.
L-Proline <=> Hydroxyproline. L-Proline + 2-Oxoglutarate + Oxygen <=> Hydroxyproline + Succinate + CO2 (R01252, EC 1.14.11.2). Catalysed by prolyl 4-hydroxylase: H9L41_13915.
Hydroxyproline <=> L-1-Pyrroline-3-hydroxy-5-carboxylate. Hydroxyproline + NAD+ <=> L-1-Pyrroline-3-hydroxy-5-carboxylate + NADH + H+ (R03291, EC 1.5.1.2). Catalysed by pyrroline-5-carboxylate reductase: H9L41_19395.
Hydroxyproline <=> L-1-Pyrroline-3-hydroxy-5-carboxylate. Hydroxyproline + NADP+ <=> L-1-Pyrroline-3-hydroxy-5-carboxylate + NADPH + H+ (R03293, EC 1.5.1.2). Catalysed by pyrroline-5-carboxylate reductase: H9L41_19395.
alpha-D-Ribose 1-phosphate <=> D-Ribose 5-phosphate (R01057, EC 5.4.2.2). Catalysed by phosphoglucomutase: H9L41_04390.
UMP <=> UTP. UTP + H2O <=> UMP + Diphosphate (R00662, EC 3.6.1.-). Catalysed by nucleoside triphosphate pyrophosphatase: maf.
UMP <=> Uridine. UMP + H2O <=> Uridine + Orthophosphate (R00963, EC 3.1.3.5). Catalysed by 5'-nucleotidase: H9L41_15030; 5'/3'-nucleotidase: surE.
Thiamin diphosphate <=> Thiamin monophosphate. Thiamin diphosphate + H2O <=> Thiamin monophosphate + Orthophosphate (R00615, EC 3.6.1.-). Catalysed by ribosome biogenesis GTPase / thiamine phosphate phosphatase: rsgA.
Thiamin diphosphate <=> Thiamin triphosphate. Thiamin diphosphate + ADP <=> Thiamin triphosphate + AMP (R11319, EC 2.7.4.3). Catalysed by adenylate kinase: adk.
Inositol 1-phosphate <=> myo-Inositol. Inositol 1-phosphate + H2O <=> myo-Inositol + Orthophosphate (R01185, EC 3.1.3.25). Catalysed by myo-inositol-1(or 4)-monophosphatase: H9L41_09180, H9L41_22470.
Menaquinone <=> Menaquinol. Menaquinone + H+ + NADH <=> Menaquinol + NAD+ (R02964, EC 1.6.5.2). Catalysed by NAD(P)H dehydrogenase (quinone): wrbA (H9L41_21660).
2-Polyprenyl-6-methoxyphenol <=> 2-Polyprenyl-6-methoxy-1,4-benzoquinone. 2-Polyprenyl-6-methoxyphenol + Oxygen <=> 2-Polyprenyl-6-methoxy-1,4-benzoquinone + H2O (R08773, EC 1.14.13.-). Catalysed by 2-octaprenyl-6-methoxyphenol hydroxylase: H9L41_20730.
2-Polyprenyl-6-methoxy-1,4-benzoquinone <=> 2-Polyprenyl-3-methyl-6-methoxy-1,4-benzoquinone. 2-Polyprenyl-6-methoxy-1,4-benzoquinone + S-Adenosyl-L-methionine <=> 2-Polyprenyl-3-methyl-6-methoxy-1,4-benzoquinone + S-Adenosyl-L-homocysteine (R08774). Catalysed by demethylmenaquinone methyltransferase / 2-methoxy-6-polyprenyl-1,4-benzoquinol methylase: ubiE.
2-Polyprenyl-3-methyl-6-methoxy-1,4-benzoquinone <=> 2-Polyprenyl-3-methyl-5-hydroxy-6-methoxy-1,4-benzoquinone. 2-Polyprenyl-3-methyl-6-methoxy-1,4-benzoquinone + Reduced acceptor + Oxygen <=> 2-Polyprenyl-3-methyl-5-hydroxy-6-methoxy-1,4-benzoquinone + Acceptor + H2O (R08775, EC 1.14.13.-). Catalysed by 3-demethoxyubiquinol 3-hydroxylase: coq7.
Links Ubiquinol and Ubiquinone. 2 Ubiquinol + Oxygen + 4 H+ <=> 2 Ubiquinone + 2 H2O + 4 H+ (R11325, EC 7.1.1.7). Catalysed by cytochrome bd ubiquinol oxidase subunit I: H9L41_06180; cytochrome bd ubiquinol oxidase subunit II: cydB (H9L41_06185).
L-Homocysteine <=> L-Methionine. S-Methyl-L-methionine + L-Homocysteine <=> 2 L-Methionine (R11063, EC 2.1.1.10). Catalysed by homocysteine S-methyltransferase: mmuM (H9L41_13930).
UDP-N-acetylmuramoyl-L-alanyl-gamma-D-glutamyl-meso-2,6-diaminopimelate <=> UDP-N-acetylmuramoyl-L-alanyl-D-glutamyl-6-carboxy-L-lysyl-D-alanyl-D-alanine. ATP + UDP-N-acetylmuramoyl-L-alanyl-gamma-D-glutamyl-meso-2,6-diaminopimelate + D-Alanyl-D-alanine <=> ADP + Orthophosphate + UDP-N-acetylmuramoyl-L-alanyl-D-glutamyl-6-carboxy-L-lysyl-D-alanyl-D-alanine (R04617, EC 6.3.2.10). Catalysed by UDP-N-acetylmuramoyl-tripeptide--D-alanyl-D-alanine ligase: H9L41_22650.
UDP-N-acetylmuramoyl-L-alanyl-D-glutamyl-6-carboxy-L-lysyl-D-alanyl-D-alanine <=> Undecaprenyl-diphospho-N-acetylmuramoyl-L-alanyl-D-glutamyl-meso-2,6-diaminopimeloyl-D-alanyl-D-alanine. UDP-N-acetylmuramoyl-L-alanyl-D-glutamyl-6-carboxy-L-lysyl-D-alanyl-D-alanine + di-trans,poly-cis-Undecaprenyl phosphate <=> UMP + Undecaprenyl-diphospho-N-acetylmuramoyl-L-alanyl-D-glutamyl-meso-2,6-diaminopimeloyl-D-alanyl-D-alanine (R05630, EC 2.7.8.13). Catalysed by phospho-N-acetylmuramoyl-pentapeptide-transferase: H9L41_22645.
Undecaprenyl-diphospho-N-acetylmuramoyl-L-alanyl-D-glutamyl-meso-2,6-diaminopimeloyl-D-alanyl-D-alanine <=> Undecaprenyl-diphospho-N-acetylmuramoyl-(N-acetylglucosamine)-L-alanyl-D-glutamyl-meso-2,6-diaminopimeloyl-D-alanyl-D-alanine. Undecaprenyl-diphospho-N-acetylmuramoyl-L-alanyl-D-glutamyl-meso-2,6-diaminopimeloyl-D-alanyl-D-alanine + UDP-N-acetyl-alpha-D-glucosamine <=> Undecaprenyl-diphospho-N-acetylmuramoyl-(N-acetylglucosamine)-L-alanyl-D-glutamyl-meso-2,6-diaminopimeloyl-D-alanyl-D-alanine + UDP (R05032, EC 2.4.1.227). Catalysed by UDP-N-acetylglucosamine--N-acetylmuramyl-(pentapeptide) pyrophosphoryl-undecaprenol N-acetylglucosamine transferase: murG (H9L41_22635).
Sucrose <=> D-Glucose + D-Fructose. Sucrose + H2O <=> D-Fructose + D-Glucose (R00801, EC 3.2.1.20). Catalysed by alpha-glucosidase: H9L41_06505, H9L41_09595, H9L41_09970.
L-Arabinonate <=> 2-Dehydro-3-deoxy-L-arabinonate. L-Arabinonate <=> 2-Dehydro-3-deoxy-L-arabinonate + H2O (R02522, EC 4.2.1.25). Catalysed by L-arabonate dehydrase: H9L41_05005.
O-Succinyl-L-homoserine <=> L-Homocysteine. O-Succinyl-L-homoserine + Hydrogen sulfide <=> L-Homocysteine + Succinate (R01288, EC 2.5.1.-). Catalysed by O-succinylhomoserine sulfhydrylase: H9L41_07670.
3-Hydroxyanthranilate <=> Cinnavalininate. 2 3-Hydroxyanthranilate + 4 Oxygen <=> Cinnavalininate + 2 Superoxide + 2 Hydrogen peroxide + 2 H+ (R02670, EC 1.11.1.6). Catalysed by catalase: katE (H9L41_07620), H9L41_12140.
Nicotinate D-ribonucleotide <=> Deamino-NAD+. Deamino-NAD+ + H2O <=> AMP + Nicotinate D-ribonucleotide (R03004, EC 3.6.1.22). Catalysed by NAD+ diphosphatase: nudC (H9L41_13645).
Nicotinate D-ribonucleotide <=> Nicotinate D-ribonucleoside. Nicotinate D-ribonucleotide + H2O <=> Nicotinate D-ribonucleoside + Orthophosphate (R03346, EC 3.1.3.5). Catalysed by 5'-nucleotidase: H9L41_15030; 5'/3'-nucleotidase: surE.
NAD+ <=> NADP+. ATP + NAD+ <=> ADP + NADP+ (R00104, EC 2.7.1.23). Catalysed by NAD+ kinase: H9L41_09485.
NAD+ <=> NADP+. NADPH + NAD+ + H+ <=> NADP+ + NADH + H+ (R13176, EC 7.1.1.1). Catalysed by proton-translocating NAD(P)+ transhydrogenase subunit alpha: H9L41_24100, H9L41_24105; proton-translocating NAD(P)+ transhydrogenase subunit beta: H9L41_24095.
dGDP <=> dGTP. dGTP + Pyruvate <=> dGDP + Phosphoenolpyruvate (R01858, EC 2.7.1.40). Catalysed by pyruvate kinase: pyk.
dGDP <=> dGMP. ATP + dGMP <=> ADP + dGDP (R02090, EC 2.7.4.8). Catalysed by guanylate kinase: gmk.
dCDP <=> dCMP. ATP + dCMP <=> ADP + dCDP (R01665, EC 2.7.4.25). Catalysed by CMP/dCMP kinase: H9L41_15235.
L-Alanine <=> Pyruvate. L-Alanine + NAD+ + H2O <=> Pyruvate + Ammonia + NADH + H+ (R00396, EC 1.4.1.1). Catalysed by alanine dehydrogenase: ald (H9L41_18120).
L-Alanine <=> D-Alanine (R00401, EC 5.1.1.1). Catalysed by alanine racemase: alr (H9L41_12210).
Formate <=> CO2. Formate + NAD+ <=> H+ + CO2 + NADH (R00519, EC 1.17.1.9). Catalysed by formate dehydrogenase major subunit: fdhF (H9L41_06435); formate dehydrogenase iron-sulfur subunit: H9L41_06430.
L-Citrulline <=> L-Arginine. L-Arginine + H2O <=> L-Citrulline + Ammonia (R00552, EC 3.5.3.6). Catalysed by arginine deiminase: H9L41_06350.
D-Arginine <=> 5-Guanidino-2-oxopentanoate. D-Arginine + 2-Oxo acid <=> 5-Guanidino-2-oxopentanoate + D-Amino acid (R02924, EC 2.6.1.21). Catalysed by D-alanine transaminase: H9L41_04485.
Indole <=> L-Tryptophan. L-Serine + Indole <=> L-Tryptophan + H2O (R00674, EC 4.2.1.20). Catalysed by tryptophan synthase alpha chain: H9L41_13710; tryptophan synthase beta chain: trpB.
2-Dehydro-3-deoxy-D-gluconate <=> (4S)-4,6-Dihydroxy-2,5-dioxohexanoate. 2-Dehydro-3-deoxy-D-gluconate + NAD+ <=> (4S)-4,6-Dihydroxy-2,5-dioxohexanoate + NADH + H+ (R01542, EC 1.1.1.127). Catalysed by 2-dehydro-3-deoxy-D-gluconate 5-dehydrogenase: kduD (H9L41_05040).
O-Phospho-L-serine <=> L-Cysteine. O-Phospho-L-serine + Hydrogen sulfide <=> L-Cysteine + Orthophosphate (R07274, EC 2.5.1.47). Catalysed by cysteine synthase: cysK.
Thymine <=> Thymidine. Thymidine + Orthophosphate <=> Thymine + 2-Deoxy-D-ribose 1-phosphate (R01570, EC 2.4.2.2, 2.4.2.4). Catalysed by thymidine phosphorylase: H9L41_21050; purine/pyrimidine-nucleoside phosphorylase: H9L41_19955.
dTTP <=> dTMP. dTTP + H2O <=> dTMP + Diphosphate (R11323, EC 3.6.1.-). Catalysed by nucleoside triphosphate pyrophosphatase: maf.
Thymidine <=> dTMP. dTMP + H2O <=> Thymidine + Orthophosphate (R01569, EC 3.1.3.5). Catalysed by 5'-nucleotidase: H9L41_15030; 5'/3'-nucleotidase: surE.
7,8-Diaminononanoate <=> 8-Amino-7-(carboxyamino)nonanoate. 7,8-Diaminononanoate + CO2 <=> 8-Amino-7-(carboxyamino)nonanoate (R12933, EC 6.3.3.3). Catalysed by dethiobiotin synthetase: bioD.
3-Hydroxypimeloyl-CoA <=> 3-Oxopimeloyl-CoA. 3-Hydroxypimeloyl-CoA + NAD+ <=> 3-Oxopimeloyl-CoA + NADH + H+ (R05305, EC 1.1.1.35). Catalysed by 3-hydroxyacyl-CoA dehydrogenase / enoyl-CoA hydratase / 3-hydroxybutyryl-CoA epimerase: H9L41_19050.
3-Oxopimeloyl-CoA <=> Glutaryl-CoA. 3-Oxopimeloyl-CoA + CoA <=> Glutaryl-CoA + Acetyl-CoA (R05586, EC 2.3.1.16). Catalysed by acetyl-CoA acyltransferase: H9L41_16355.
Biotin <=> Biotinyl-5'-AMP. ATP + Biotin <=> Diphosphate + Biotinyl-5'-AMP (R01074, EC 6.3.4.15). Catalysed by BirA family transcriptional regulator, biotin operon repressor / biotin---[acetyl-CoA-carboxylase] ligase: H9L41_21670.
Biotinyl-5'-AMP <=> Holo-[carboxylase]. Biotinyl-5'-AMP + Apo-[carboxylase] <=> AMP + Holo-[carboxylase] (R05145, EC 6.3.4.15). Catalysed by BirA family transcriptional regulator, biotin operon repressor / biotin---[acetyl-CoA-carboxylase] ligase: H9L41_21670.
(S)-Ureidoglycolate <=> Urea. (S)-Ureidoglycolate <=> Glyoxylate + Urea (R00776, EC 4.3.2.3). Catalysed by ureidoglycolate lyase: H9L41_09250.
Urea <=> HCO3-. Urea + 2 H2O <=> HCO3- + 2 Ammonia (R13420, EC 3.5.1.5). Catalysed by urease subunit beta: H9L41_21595; urease subunit gamma: ureA (H9L41_21600).
HCO3- <=> CO2. HCO3- + H+ <=> CO2 + H2O (R10092, EC 4.2.1.1). Catalysed by carbonic anhydrase: H9L41_14820, can (H9L41_21135).
Starch <=> Dextrin. Starch <=> Dextrin + Maltose (R02112, EC 3.2.1.1). Catalysed by alpha-amylase: H9L41_09625.
Maltodextrin <=> Maltose. Maltodextrin + H2O <=> Maltose (R11262, EC 3.2.1.1). Catalysed by alpha-amylase: H9L41_09625.
Maltose <=> D-Glucose. Maltose + H2O <=> 2 D-Glucose (R00028, EC 3.2.1.20). Catalysed by alpha-glucosidase: H9L41_06505, H9L41_09595, H9L41_09970.
S-Adenosyl-L-homocysteine <=> S-Inosyl-L-homocysteine. S-Adenosyl-L-homocysteine + H2O <=> S-Inosyl-L-homocysteine + Ammonia (R00193, EC 3.5.4.28). Catalysed by 5-methylthioadenosine/S-adenosylhomocysteine deaminase: H9L41_11530.
7,8-Dihydrobiopterin <=> Biopterin. 7,8-Dihydrobiopterin + NADP+ <=> Biopterin + NADPH + H+ (R12644, EC 1.5.1.33). Catalysed by pteridine reductase: H9L41_22165.
Tetrahydrobiopterin <=> Biopterin. Tetrahydrobiopterin + 2 NADP+ <=> Biopterin + 2 NADPH + 2 H+ (R01812, EC 1.5.1.33). Catalysed by pteridine reductase: H9L41_22165.
Tetrahydrobiopterin <=> 4a-Hydroxytetrahydrobiopterin. L-Phenylalanine + Tetrahydrobiopterin + Oxygen <=> L-Tyrosine + 4a-Hydroxytetrahydrobiopterin (R07211, EC 1.14.16.1). Catalysed by phenylalanine-4-hydroxylase: H9L41_14980.
4a-Hydroxytetrahydrobiopterin <=> Dihydrobiopterin. 4a-Hydroxytetrahydrobiopterin <=> Dihydrobiopterin + H2O (R04734, EC 4.2.1.96). Catalysed by 4a-hydroxytetrahydrobiopterin dehydratase: H9L41_07530.
Tetrahydrobiopterin <=> 7,8-Dihydrobiopterin. Tetrahydrobiopterin + NADP+ <=> 7,8-Dihydrobiopterin + NADPH + H+ (R11765, EC 1.5.1.3, 1.5.1.33). Catalysed by dihydrofolate reductase: folA; pteridine reductase: H9L41_22165.
3-Dehydrosphinganine <=> Oxidized ceramide. 3-Dehydrosphinganine + Acyl-CoA <=> Oxidized ceramide + CoA (R13552, EC 2.3.1.-). Catalysed by bacterial ceramide synthase: H9L41_08215.
Reduced FMN <=> Prenylated FMNH2. Dimethylallyl phosphate + Reduced FMN <=> Prenylated FMNH2 + Orthophosphate (R11225, EC 2.5.1.129). Catalysed by flavin prenyltransferase: H9L41_02080.
